Glycerophospholipid metabolism in Cereibacter sphaeroides
Subsystem of Rhodobacter sphaeroides 265 (YiannisVasilas/Project), a genome-scale metabolic model of Cereibacter sphaeroides. It holds 17 reactions and 15 genes.
The model file names no subsystems; reactions are grouped by the subsystem or pathway that their identifiers have in BiGG, VMH, KEGG or MetaCyc, so a group may be only a fragment of its pathway.

- H + Phosphatidylserine => CO2 + Phosphatidylethanolamine in the cytosol. phosphatidylserine decarboxylase (EC 4.1.1.65), encoded by 73_115.
- S-Adenosyl-L-methionine + Phosphatidylethanolamine <=> S-Adenosyl-L-homocysteine + Phosphatidyl-N-methylethanolamine in the cytosol. phosphatidylethanolamine N-methyltransferase / phosphatidyl-N-methylethanolamine N-methyltransferase (EC 2.1.1.17), encoded by 73_117 or 128_112.
- S-Adenosyl-L-methionine + Phosphatidyl-N-methylethanolamine <=> S-Adenosyl-L-homocysteine + Phosphatidyl-N-dimethylethanolamine in the cytosol. phosphatidylethanolamine N-methyltransferase / phosphatidyl-N-methylethanolamine N-methyltransferase (EC 2.1.1.71), no gene assigned.
- S-Adenosyl-L-methionine + Phosphatidyl-N-dimethylethanolamine <=> S-Adenosyl-L-homocysteine + Phosphatidylcholine in the cytosol. phosphatidylethanolamine N-methyltransferase / phosphatidyl-N-methylethanolamine N-methyltransferase (EC 2.1.1.71), no gene assigned.
- H2O + Phosphatidylcholine <=> H + Choline + Phosphatidate in the cytosol. phospholipase D/transphosphatidylase (EC 3.1.4.4), encoded by 46_8.
- ATP + Choline <=> ADP + Cholinephosphate in the cytosol. putative choline kinase (EC 2.7.1.32), no gene assigned.
- Choline + CDP-diacylglycerol <=> CMP + H + Phosphatidylcholine in the cytosol. CDP-diacylglycerol-choline O-phosphatidyltransferase (EC 2.7.8.24), encoded by 70_48.
- CTP + H + Phosphatidate => Diphosphate + CDP-diacylglycerol in the cytosol. phosphatidate cytidylyltransferase (EC 2.7.7.41), encoded by 111_17.
- sn-Glycerol3-phosphate + CDP-diacylglycerol <=> CMP + H + Phosphatidylglycerophosphate in the cytosol. CDP-diacylglycerol--glycerol-3-phosphate 3-phosphatidyltransferase (EC 2.7.8.5), encoded by 105_34 or 73_116.
- H2O + Phosphatidylglycerophosphate => Orthophosphate + Phosphatidylglycerol in the cytosol. putative phosphatidylglycerophosphatase A (EC 3.1.3.27), encoded by 128_79.
- H + CDP-diacylglycerol + Phosphatidylglycerol <=> CMP + Cardiolipin in the cytosol. Cardiolipin synthase (EC 2.7.8.-), no gene assigned.
- H2O + Phosphatidylethanolamine => H + Phosphatidate + Ethanolamine in the cytosol. phospholipase D/transphosphatidylase (EC 3.1.4.4), encoded by 46_8.
- Ethanolamine => NH3 + Acetaldehyde in the cytosol. ethanolamine ammonia-lyase (acetaldehyde-forming) (EC 4.3.1.7), no gene assigned.
- H2O + Ethanolamine phosphate => Orthophosphate + H + Ethanolamine in the cytosol. Phosphoethanolamine phosphohydrolase (EC 3.1.3.75), no gene assigned.
- H2O + sn-glycero-3-Phosphocholine => sn-Glycerol3-phosphate + Choline in the cytosol. glycerophosphodiester phosphodiesterase (EC 3.1.4.46), encoded by 127_95.
- FAD + sn-Glycerol3-phosphate <=> Glyceronephosphate + FADH2 in the cytosol. glycerol-3-phosphate dehydrogenase (EC 1.1.5.3), encoded by 115_2 or 115_24 or 111_55 or 42_18 or 68_21.
- H2O + sn-glycero-3-Phosphoethanolamine => sn-Glycerol3-phosphate + Ethanolamine in the cytosol. glycerophosphodiester phosphodiesterase (EC 3.1.4.46), encoded by 127_95.

Genes: 115_2, 115_24, 111_55, 42_18, 68_21, 73_117, 128_112, 105_34, 73_116, 111_17, 73_115, 128_79, 46_8, 70_48, 127_95